Sterol Biosynthesis in an organism or community that the file does not name
Subsystem of 230 (emmaatlls/git_repository_emma), a genome-scale metabolic model of an organism or community that the file does not name. It holds 4 reactions and 4 genes.
The model file names no subsystems; reactions are grouped by the subsystem or pathway that their identifiers have in BiGG, VMH, KEGG or MetaCyc, so a group may be only a fragment of its pathway.

- CoA + R Mevalonate + 2 NADP+ <-> 2 H+ + Hydroxymethylglutaryl CoA + 2 NADPH in the cytosol. Hydroxymethylglutaryl CoA reductase (EC 1.1.1.34), encoded by OLAFBI_03471.
- ATP + R Mevalonate -> R 5 Phosphomevalonate + ADP + H+ in the cytosol. Mevalonate kinase  atp (EC 2.7.1.36), encoded by OLAFBI_03429 or OLAFBI_04542.
- R 5 Phosphomevalonate + ATP -> R 5 Diphosphomevalonate + ADP in the cytosol. Phosphomevalonate kinase (EC 2.7.4.2), no gene assigned.
- R 5 Diphosphomevalonate + ATP -> ADP + CO2 + Isopentenyl diphosphate + Phosphate in the cytosol. Diphosphomevalonate decarboxylase (EC 4.1.1.33), encoded by OLAFBI_03431.

Genes: OLAFBI_03431, OLAFBI_03471, OLAFBI_03429, OLAFBI_04542